One subsystem of Path2Models BMID000000141210, a genome-scale metabolic model of Fibrobacter succinogenes (strain ATCC 19169 / S85): 9 reactions and 9 genes.
The model assigns no subsystems; reactions are grouped by the KEGG pathway of their KEGG reaction, so a group may be only a fragment of its pathway. Arrows are two-way because the pipeline did not curate directions.

1. R05146, EC 2.3.1.-
   (KDO)2-(lauroyl)-lipid IVA + holo-[acyl-carrier protein] <-> a dodecanoyl-[acp] + (KDO)2-lipid IVA  (intracellular)
   Genes: Fisuc_0236 or Fisuc_2182

2. CMP-3-deoxy-D-manno-oct-2-ulosonate:(KDO)-lipid IVA 3-deoxy-D-manno-oct-2-ulosonate transferase, EC 2.4.99.13
   H(+) + CMP + (KDO)2-lipid IVA <-> (KDO)-lipid IVA + CMP-3-deoxy-D-manno-octulosonate  (intracellular)
   Genes: Fisuc_1939

3. CTP:3-deoxy-D-manno-octulosonate cytidylyltransferase, EC 2.7.7.38
   H(+) + diphosphate(3-) + CMP-3-deoxy-D-manno-octulosonate <-> CTP(3-) + 3-deoxy-D-manno-octulosonate  (intracellular)
   Genes: Fisuc_2541

4. CMP-3-deoxy-D-manno-oct-2-ulosonate:lipid IVA 3-deoxy-D-manno-oct-2-ulosonate transferase, EC 2.4.99.12
   H(+) + (KDO)-lipid IVA + CMP <-> lipid IVA(4-) + CMP-3-deoxy-D-manno-octulosonate  (intracellular)
   Genes: Fisuc_1939

5. ATP:2,3,2',3'-tetrakis(3-hydroxytetradecanoyl)-D-glucosaminyl-beta-D-1,6-glucosaminyl-alpha-phosphate 4-O'-phosphotransferase, EC 2.7.1.130
   H(+) + lipid IVA(4-) + ADP <-> lipid A disaccharide + ATP  (intracellular)
   Genes: Fisuc_1483

6. UDP-2,3-bis(3-hydroxytetradecanoyl)glucosamine:2,3-bis-(3-hydroxytetradecanoyl)-alpha-D-glucosaminyl-1-phosphate 2,3-bis(3-hydroxytetradecanoyl)-glucosaminyltransferase, EC 2.4.1.182
   H(+) + lipid A disaccharide + UDP <-> UDP-2,3-bis(3-hydroxytetradecanoyl)-D-glucosamine(2-) + lipid X(2-)  (intracellular)
   Genes: Fisuc_0685

7. UDP-2,3-bis[(3R)-3-hydroxymyristoyl]-alpha-D-glucosamine 2,3-bis[(3R)-3-hydroxymyristoyl]-beta-D-glucosaminyl 1-phosphate phosphohydrolase, EC 3.6.1.54
   2 H(+) + lipid X(2-) + UMP(2-) <-> UDP-2,3-bis(3-hydroxytetradecanoyl)-D-glucosamine(2-) + H2O  (intracellular)
   Genes: Fisuc_2267

8. (3R)-3-hydroxymyristoyl-[acyl-carrier protein]:UDP-3-O-[(3R)-3-hydroxymyristoyl]-alpha-D-glucosamine N-acetyltransferase, EC 2.3.1.191
   UDP-2,3-bis(3-hydroxytetradecanoyl)-D-glucosamine(2-) + holo-[acyl-carrier protein] <-> (3R)-3-Hydroxytetradecanoyl-[acyl-carrier protein] + UDP-3-O-[(3R)-3-hydroxytetradecanoyl]-D-glucosamine(1-)  (intracellular)
   Genes: Fisuc_3097

9. (R)-3-Hydroxytetradecanoly-[acyl-carrier-protein]:UDP-N-acetyl-glucosamine 3-O-(3-hydroxytetradecanoyl)transferase, EC 2.3.1.129
   UDP-3-O-[(3R)-3-hydroxytetradecanoyl]-N-acetyl-alpha-D-glucosamine + holo-[acyl-carrier protein] <-> (3R)-3-Hydroxytetradecanoyl-[acyl-carrier protein] + UDP-N-acetyl-alpha-D-glucosamine(2-)  (intracellular)
   Genes: Fisuc_1522

Subsystem: Lipopolysaccharide biosynthesis